A KEGG organism pathway
Organism: Listeria monocytogenes 08-5923 (serotype 1/2a) (Prokaryotes > Bacteria > Bacilli > Listeria)
Projected from a reference pathway through KEGG orthologs, so not all of it need apply to this organism.

## Genes
- LM5923_1622: hypothetical protein [K07462; EC 3.1.-.-]
- LM5923_2457: hypothetical protein [K03111]
- ssb (LM5923_2920): hypothetical protein [K03111]
- LM5923_2667: hypothetical protein [K03111]
- recF (LM5923_2967): recombination protein F [K03629]
- recO (LM5923_1554): DNA repair protein RecO [K03584]
- recR (LM5923_0158): recombination protein RecR [K06187]
- recA (LM5923_1491): recombinase A [K03553]
- polA (LM5923_1663): DNA polymerase I [K02335; EC 2.7.7.7]
- ruvA (LM5923_1630): hypothetical protein [K03550]
- ruvB (LM5923_1629): Holliday junction DNA helicase B [K03551; EC 5.6.2.4]
- LM5923_1964: hypothetical protein [K03655; EC 5.6.2.4]
- LM5923_2480: hypothetical protein [K03655; EC 5.6.2.4]
- LM5923_1606: hypothetical protein [K03581; EC 3.1.11.5]
- dnaE (LM5923_1672): hypothetical protein [K02337; EC 2.7.7.7]
- polC (LM5923_1412): DNA polymerase III PolC [K03763; EC 2.7.7.7]
- dnaN (LM5923_2970): DNA polymerase III subunit beta [K02338; EC 2.7.7.7]
- dnaX (LM5923_0156): hypothetical protein [K02343; EC 2.7.7.7]
- holA (LM5923_1575): DNA polymerase III subunit delta [K02340; EC 2.7.7.7]
- LM5923_2804: DNA polymerase III subunit delta' [K02341; EC 2.7.7.7]
- priA (LM5923_1977): primosome assembly protein PriA [K04066; EC 5.6.2.4]

This pathway is Homologous recombination - Listeria monocytogenes 08-5923 (serotype 1/2a).
KEGG pathway lmy03440
Class: Genetic Information Processing > Replication and repair
